Glyoxylate Metabolism in Escherichia coli (genome 562.29027)
Subsystem of BiGGr 562_29027, a genome-scale metabolic model of Escherichia coli (genome 562.29027). It holds 5 reactions and 4 genes.
The model file names no subsystems; reactions are grouped by the subsystem or pathway that their identifiers have in BiGG, VMH, KEGG or MetaCyc, so a group may be only a fragment of its pathway.

reaction | equation | compartment | EC | gene rule | PMID
glycerate kinase | ATP(4-) + D-glycerate → 3-phosphonato-D-glycerate(3-) + ADP(3-) + hydron | cytosol | 2.7.1.31 | FMPEIKGO_01329 | -
glyoxalate carboligase | 2 glyoxylate + hydron → 2-hydroxy-3-oxopropanoate + CO2 | cytosol | 4.1.1.47 | FMPEIKGO_01323 | -
Glycolate dehydrogenase (NAD) | glyoxylate + hydron + NADH(2-) → glycolate + NAD(1-) | cytosol | 1.1.1.26, 1.1.1.29, 1.1.1.79 | FMPEIKGO_04636 or FMPEIKGO_01891 | -
Glycolate dehydrogenase (NADP) | glyoxylate + hydron + NADPH(4-) → glycolate + NADP(3-) | cytosol | 1.1.1.79 | FMPEIKGO_01891 or FMPEIKGO_04636 | -
Dehydroglycine Hydratase | dehydroglycinate + H2O + hydron → glyoxylate + ammonium | cytosol | - | none (spontaneous) | -